AGORA2 Salmonella enterica subsp enterica serovar Enteritidis str 77 2659: Glutathione metabolism
Organism: Salmonella enterica subsp enterica serovar Enteritidis str 77 2659
8 reactions and 12 genes.

1. (5-Glutamyl)-peptide:amino-acid 5-glutamyltransferase, EC 2.3.2.2
   L-3-Cyanoalanine + L-glutamate + proton <-> gamma-Glutamyl-beta-cyanoalanine + Water  (cytosol)
   Genes: SEEE2659_RS26735

2. (5-Glutamyl)-peptide:amino-acid 5-glutamyltransferase, EC 2.3.2.2
   L-3-Cyanoalanine + L-glutamate + 2 proton -> gamma-Glutamyl-3-aminopropiononitrile + Carbon dioxide + Water  (cytosol)
   Genes: SEEE2659_RS26735

3. Alanyl Aminopeptidase (Cys-Gly), EC 3.4.11.1, 3.4.11.2, 3.4.11.23, 3.4.13.-, 3.4.13.18
   L-cysteinylglycine + Water -> L-cysteine + Glycine  (cytosol)
   Genes: SEEE2659_RS34145 or SEEE2659_RS29135 or SEEE2659_RS30645 or SEEE2659_RS45605 or SEEE2659_RS43300 or SEEE2659_RS25725 or (SEEE2659_RS43300 or SEEE2659_RS24185)

4. Gamma-Glutamylcysteine Synthetase, EC 6.3.2.2
   ATP + L-cysteine + L-glutamate -> ADP + gamma-L-Glutamyl-L-cysteine + proton + hydrogenphosphate  (cytosol)
   Genes: SEEE2659_RS42690

5. Glutathione Synthetase, EC 6.3.2.3
   ATP + gamma-L-Glutamyl-L-cysteine + Glycine -> ADP + Reduced glutathione + proton + hydrogenphosphate  (cytosol)
   Genes: SEEE2659_RS35680

6. Glutathione Peroxidase, EC 1.11.1.9
   2 Reduced glutathione + Hydrogen peroxide -> Oxidized glutathione + 2 Water  (cytosol)
   Genes: SEEE2659_RS41000

7. glutathione disulfide reductase, EC 1.8.1.7
   2 Reduced glutathione + Nicotinamide adenine dinucleotide phosphate <-> Oxidized glutathione + proton + Nicotinamide adenine dinucleotide phosphate - reduced  (cytosol)
   Genes: SEEE2659_RS26960

8. Gamma-glutamyltransferase, EC 2.3.2.2
   L-cysteinylglycine + L-glutamate -> Reduced glutathione + Water  (cytosol)
   Genes: SEEE2659_RS26735

Genes: SEEE2659_RS26735, SEEE2659_RS34145, SEEE2659_RS29135, SEEE2659_RS30645, SEEE2659_RS45605, SEEE2659_RS43300, SEEE2659_RS25725, SEEE2659_RS24185, SEEE2659_RS42690, SEEE2659_RS41000, SEEE2659_RS26960, SEEE2659_RS35680